AGORA 1.03 Streptococcus sanguinis SK36: Nucleotide interconversion
Organism: Streptococcus sanguinis SK36
68 reactions and 30 genes.

1. 2,3-Cyclic UMP 3-nucleotidohydrolase
   2,3-cyclic UMP(1-) + H2O => 3-UMP(2-) + H+  (cytosol)
   Genes: g.1182.peg.1308

2. 2,3-Cyclic CMP 3-nucleotidohydrolase
   2,3-Cyclic CMP + H2O => 3-cmp + H+  (cytosol)
   Genes: g.1182.peg.1308

3. 2,3-Cyclic AMP 3-nucleotidohydrolase
   2,3-Cyclic AMP + H2O => 3-AMP(2-) + H+  (cytosol)
   Genes: g.1182.peg.1308

4. 2,3-Cyclic GMP 3-nucleotidohydrolase
   2,3-Cyclic GMP + H2O => 3-GMP + H+  (cytosol)
   Genes: g.1182.peg.1308

5. deoxycytidine kinase
   ATP + Deoxycytidine <=> ADP + dCMP + H+  (cytosol)

6. Cytidylate Kinase (dCMP), EC 2.7.4.13, 2.7.4.14, 2.7.4.25
   ATP + dCMP <=> ADP + dCDP  (cytosol)
   Genes: g.1182.peg.449

7. adenylate kinase (dCTP)
   AMP + dCTP <=> ADP + dCDP  (cytosol)
   Genes: 388919.8.peg.116

8. Nucleoside-Diphosphate Kinase (ATP:dCDP), EC 2.7.4.6
   ATP + dCDP <=> ADP + dCTP  (cytosol)

9. Adenylate Kinase, EC 2.7.4.3
   AMP + ATP <=> 2 ADP  (cytosol)
   Genes: 388919.8.peg.116

10. Adentylate Kinase (GTP), EC 2.7.4.10, 2.7.4.4
   AMP + GTP <=> ADP + GDP  (cytosol)
   Genes: 388919.8.peg.116

11. Adenylate Cyclase, EC 4.6.1.1
   ATP => 3,5-cyclic AMP(1-) + Diphosphate  (cytosol)
   Genes: g.1182.peg.969 or g.1182.peg.969

12. ADPribose Diphosphatase, EC 3.6.1.13
   ADPribose + H2O => AMP + 2 H+ + alpha-D-Ribose 5-phosphate  (cytosol)
   Genes: g.1182.peg.240

13. Adenylosuccinate Synthase, EC 6.3.4.4
   L-aspartate(1-) + GTP + IMP => N6-(1,2-Dicarboxyethyl)-AMP + GDP + 2 H+ + phosphate  (cytosol)
   Genes: 388919.8.peg.1940

14. 3, 5-Bisphosphate Nucleotidase, EC 3.1.3.7, 3.1.3.97
   H2O + adenosine 3,5-bismonophosphate(4-) => AMP + phosphate  (cytosol)
   Genes: unknown gene

15. ATPcytidine 5-Phosphotransferase, EC 2.7.1.213, 2.7.1.48
   ATP + Cytidine => ADP + CMP + H+  (cytosol)
   Genes: g.1182.peg.2013

16. cytidine kinase (GTP), EC 2.7.1.213, 2.7.1.48
   Cytidine + GTP => CMP + GDP + H+  (cytosol)
   Genes: g.1182.peg.2013

17. Cytidylate Kinase (CMP), EC 2.7.4.14, 2.7.4.25
   ATP + CMP <=> ADP + CDP  (cytosol)
   Genes: g.1182.peg.449

18. adenylate kinase (CTP)
   AMP + CTP <=> ADP + CDP  (cytosol)
   Genes: 388919.8.peg.116

19. Nucleoside-Diphosphate Kinase (ATP:CDP), EC 2.7.4.6
   ATP + CDP <=> ADP + CTP  (cytosol)

20. ribonucleoside-triphosphate reductase (CTP), EC 1.17.4.2
   CTP + Reduced thioredoxin => dCTP + H2O + Oxidized thioredoxin  (cytosol)
   Genes: g.1182.peg.1578

21. Ribonucleoside-Diphosphate Reductase (CDP), EC 1.17.4.1
   CDP + Reduced thioredoxin => dCDP + H2O + Oxidized thioredoxin  (cytosol)
   Genes: g.1182.peg.1148 and g.1182.peg.1736 and (g.1182.peg.114 or g.1182.peg.1491 or g.1182.peg.632)

22. Deoxyuridine Kinase (ATP:Deoxyuridine), EC 2.7.1.145, 2.7.1.21
   ATP + Deoxyuridine => ADP + dUMP + H+  (cytosol)
   Genes: g.1182.peg.87

23. Thymidylate Synthase, EC 2.1.1.45
   dUMP + 5,10-Methylenetetrahydrofolate => 7,8-Dihydrofolate + dTMP  (cytosol)
   Genes: g.1182.peg.720

24. DTMP Kinase, EC 2.7.4.12, 2.7.4.13, 2.7.4.9
   ATP + dTMP => ADP + dTDP  (cytosol)
   Genes: g.1182.peg.733

25. adenylate kinase (dTTP)
   AMP + dTTP <=> ADP + dTDP  (cytosol)
   Genes: 388919.8.peg.116

26. Nucleoside-Diphosphate Kinase (ATP:dTDP), EC 2.7.4.6
   ATP + dTDP <=> ADP + dTTP  (cytosol)

27. Nucleoside triphosphate pyrophosphorylase (dttp), EC 3.6.1.19, 3.6.1.9
   dTTP + H2O => dTMP + H+ + Diphosphate  (cytosol)

28. ATP:dUMP Phosphotransferase
   ATP + dUMP <=> ADP + dUDP  (cytosol)
   Genes: g.1182.peg.499

29. adenylate kinase (dUTP)
   AMP + dUTP <=> ADP + dUDP  (cytosol)
   Genes: 388919.8.peg.116

30. Nucleoside-Diphosphate Kinase (ATP:dUDP), EC 2.7.4.6
   ATP + dUDP <=> ADP + dUTP  (cytosol)

31. Deoxyuridine Phosphorylase, EC 2.4.2.1, 2.4.2.2, 2.4.2.3
   Deoxyuridine + phosphate <=> 2-Deoxy-D-ribose 1-phosphate + uracil  (cytosol)
   Genes: (g.1182.peg.532 or g.1182.peg.75) or g.1182.peg.2188

32. IMP Dehydrogenase, EC 1.1.1.205
   H2O + IMP + NAD+ => H+ + NADH + Xanthosine 5-phosphate  (cytosol)
   Genes: 388919.8.peg.2111

33. GMP Synthase, EC 6.3.5.2
   ATP + L-glutamine + H2O + Xanthosine 5-phosphate => AMP + L-glutamate(1-) + GMP + 2 H+ + Diphosphate  (cytosol)
   Genes: 388919.8.peg.1041

34. Guanylate Kinase (GMP:ATP), EC 2.7.4.8
   ATP + GMP <=> ADP + GDP  (cytosol)
   Genes: g.1182.peg.499 or g.1182.peg.499

35. guanylate kinase (GMPdATP), EC 2.7.4.8
   dATP + GMP <=> dADP + GDP  (cytosol)
   Genes: g.1182.peg.499

36. adenylate kinase (dATP)
   AMP + dATP <=> ADP + dADP  (cytosol)
   Genes: 388919.8.peg.116

37. Nucleoside-Diphosphate Kinase (ATP:dADP), EC 2.7.4.6
   ATP + dADP <=> ADP + dATP  (cytosol)

38. ATP:AMP Phosphotransferase Ec:2.7.4.11
   ATP + dAMP(2-) <=> ADP + dADP  (cytosol)
   Genes: g.1182.peg.147

39. 5-Nucleotidase (GMP), EC 3.1.3.5
   GMP + H2O => Guanosine + phosphate  (cytosol)
   Genes: g.1182.peg.34

40. Guanosine Aminohydrolase, EC 3.5.4.15
   Guanosine + H2O + H+ <=> Ammonium + xanthosine  (cytosol)
   Genes: g.1182.peg.509

41. Purine-Nucleoside Phosphorylase (Xanthosine), EC 2.4.2.-, 2.4.2.1
   phosphate + xanthosine <=> alpha-D-Ribose 1-phosphate + Xanthine  (cytosol)
   Genes: g.1182.peg.75 or g.1182.peg.532

42. Purine-Nucleoside Phosphorylase (Adenosine), EC 2.4.2.1
   Adenosine + phosphate <=> Adenine + alpha-D-Ribose 1-phosphate  (cytosol)
   Genes: g.1182.peg.532 or g.1182.peg.75

43. 5-Nucleotidase (XMP), EC 3.1.3.5
   H2O + Xanthosine 5-phosphate => phosphate + xanthosine  (cytosol)
   Genes: g.1182.peg.34

44. Nucleoside-Diphosphate Kinase (ATP:GDP), EC 2.7.4.6
   ATP + GDP <=> ADP + GTP  (cytosol)

45. Nucleoside-Diphosphate Kinase (ATP:UDP), EC 2.7.4.6
   ATP + UDP <=> ADP + UTP  (cytosol)

46. CTP Synthase (NH3), EC 6.3.4.2
   ATP + Ammonium + UTP => ADP + CTP + 2 H+ + phosphate  (cytosol)
   Genes: g.1182.peg.852 or g.1182.peg.1946

47. UTPcytidine 5-phosphotransferase
   Cytidine + UTP => CMP + H+ + UDP  (cytosol)
   Genes: g.1182.peg.2013

48. ribonucleoside-triphosphate reductase (UTP), EC 1.17.4.2
   Reduced thioredoxin + UTP => dUTP + H2O + Oxidized thioredoxin  (cytosol)
   Genes: g.1182.peg.1578

49. Uridine triphosphate:AMP phosphotransferase
   AMP + UTP <=> ADP + UDP  (cytosol)
   Genes: 388919.8.peg.116

50. 5-Nucleotidase (dAMP), EC 3.1.3.5, 3.1.3.89
   dAMP(2-) + H2O => 2-deoxyadenosine + phosphate  (cytosol)
   Genes: g.1182.peg.34

51. 5-Nucleotidase (AMP), EC 3.1.3.5
   AMP + H2O => Adenosine + phosphate  (cytosol)
   Genes: g.1182.peg.34

52. Adenosine Kinase, EC 2.7.1.20, 2.7.1.74
   Adenosine + ATP => ADP + AMP + H+  (cytosol)
   Genes: g.1182.peg.443

53. Ribonucleoside-Diphosphate Reductase (ADP), EC 1.17.4.1
   ADP + Reduced thioredoxin => dADP + H2O + Oxidized thioredoxin  (cytosol)
   Genes: (g.1182.peg.632 or g.1182.peg.114 or g.1182.peg.1491) and g.1182.peg.1148 and g.1182.peg.1736

54. Ribonucleoside-Diphosphate Reductase (GDP), EC 1.17.4.1
   GDP + Reduced thioredoxin => dGDP + H2O + Oxidized thioredoxin  (cytosol)
   Genes: (g.1182.peg.632 or g.1182.peg.114 or g.1182.peg.1491) and g.1182.peg.1736 and g.1182.peg.1148

55. adenylate kinase (dGTP)
   AMP + dGTP <=> ADP + dGDP  (cytosol)
   Genes: 388919.8.peg.116

56. Deoxyguanylate Kinase (dGMP:ATP), EC 2.7.4.12, 2.7.4.13, 2.7.4.8
   ATP + dGMP <=> ADP + dGDP  (cytosol)
   Genes: g.1182.peg.499 or g.1182.peg.499

57. Nucleoside-Diphosphate Kinase (ATP:dGDP), EC 2.7.4.6
   ATP + dGDP <=> ADP + dGTP  (cytosol)

58. Nucleoside triphosphate tripolyhydrolase, EC 3.1.5.1
   dGTP + H2O => Deoxyguanosine + triphosphate(5-)  (cytosol)
   Genes: g.1182.peg.2183

59. ATP:Deoxyguanosine 5-Phosphotransferase
   ATP + Deoxyguanosine => ADP + dGMP + H+  (cytosol)

60. 5-Nucleotidase (dGMP), EC 3.1.3.5, 3.1.3.89
   dGMP + H2O => Deoxyguanosine + phosphate  (cytosol)
   Genes: g.1182.peg.34

61. adenylate kinase (Inorganic triphosphate), EC 2.7.4.3
   AMP + triphosphate(5-) <=> ADP + Diphosphate  (cytosol)
   Genes: g.1182.peg.147

62. Ribonucleoside-Diphosphate Reductase (UDP), EC 1.17.4.1
   Reduced thioredoxin + UDP => dUDP + H2O + Oxidized thioredoxin  (cytosol)
   Genes: (g.1182.peg.114 or g.1182.peg.1491 or g.1182.peg.632) and g.1182.peg.1148 and g.1182.peg.1736

63. ribonucleoside-triphosphate reductase (ATP), EC 1.17.4.2
   ATP + Reduced thioredoxin => dATP + H2O + Oxidized thioredoxin  (cytosol)
   Genes: g.1182.peg.1578

64. ribonucleoside-triphosphate reductase (GTP), EC 1.17.4.2
   GTP + Reduced thioredoxin => dGTP + H2O + Oxidized thioredoxin  (cytosol)
   Genes: g.1182.peg.1578

65. Thymidine Kinase (ATP:Thymidine), EC 2.7.1.145, 2.7.1.21
   ATP + Thymidine => ADP + dTMP + H+  (cytosol)
   Genes: g.1182.peg.87

66. UMP Kinase, EC 2.7.4.14, 2.7.4.22, 2.7.4.4
   ATP + UMP <=> ADP + UDP  (cytosol)
   Genes: 388919.8.peg.1437

67. ITPcytidine 5-phosphotransferase
   Cytidine + ITP(3-) => CMP + H+ + IDP(3-)  (cytosol)
   Genes: g.1182.peg.449

68. Nucleoside-Diphosphate Kinase (ATP:IDP), EC 2.7.4.6
   ATP + IDP(3-) <=> ADP + ITP(3-)  (cytosol)